Biosynthesis of secondary metabolites - Bartonella kosoy (part 1 of 2)
KEGG pathway bky01110
Organism: Bartonella kosoy (Prokaryotes > Bacteria > Alphaproteobacteria > Bartonella)
Projected from a reference pathway through KEGG orthologs, so not all of it need apply to this organism.
Class: Pathway map

## Shikimate pathway, phosphoenolpyruvate + erythrose-4P => chorismate (module M00022, complete in this genome)
1) Phosphoenolpyruvate + D-Erythrose 4-phosphate <=> 2-Dehydro-3-deoxy-D-arabino-heptonate 7-phosphate. Phosphoenolpyruvate + D-Erythrose 4-phosphate + H2O <=> 2-Dehydro-3-deoxy-D-arabino-heptonate 7-phosphate + Orthophosphate (R01826, EC 2.5.1.54). Catalysed by 3-deoxy-7-phosphoheptulonate synthase: D1093_06150.
2) 2-Dehydro-3-deoxy-D-arabino-heptonate 7-phosphate <=> 3-Dehydroquinate. 2-Dehydro-3-deoxy-D-arabino-heptonate 7-phosphate <=> 3-Dehydroquinate + Orthophosphate (R03083, EC 4.2.3.4). Catalysed by 3-dehydroquinate synthase: D1093_01195.
3) 3-Dehydroquinate <=> 3-Dehydroshikimate. 3-Dehydroquinate <=> 3-Dehydroshikimate + H2O (R03084, EC 4.2.1.10). Catalysed by 3-dehydroquinate dehydratase II: aroQ (D1093_01920).
4) 3-Dehydroshikimate <=> Shikimate. Shikimate + NADP+ <=> 3-Dehydroshikimate + NADPH + H+ (R02413, EC 1.1.1.25). Catalysed by shikimate dehydrogenase: D1093_01370.
5) Shikimate <=> Shikimate 3-phosphate. ATP + Shikimate <=> ADP + Shikimate 3-phosphate (R02412, EC 2.7.1.71). Catalysed by shikimate kinase: D1093_01190.
6) Shikimate 3-phosphate <=> 5-O-(1-Carboxyvinyl)-3-phosphoshikimate. Phosphoenolpyruvate + Shikimate 3-phosphate <=> Orthophosphate + 5-O-(1-Carboxyvinyl)-3-phosphoshikimate (R03460, EC 2.5.1.19). Catalysed by 3-phosphoshikimate 1-carboxyvinyltransferase: aroA (D1093_01720).
7) 5-O-(1-Carboxyvinyl)-3-phosphoshikimate <=> Chorismate. 5-O-(1-Carboxyvinyl)-3-phosphoshikimate <=> Chorismate + Orthophosphate (R01714, EC 4.2.3.5). Catalysed by chorismate synthase: aroC (D1093_04845).

## Threonine biosynthesis, aspartate => homoserine => threonine (module M00018, complete in this genome)
1) L-Aspartate <=> 4-Phospho-L-aspartate. ATP + L-Aspartate <=> ADP + 4-Phospho-L-aspartate (R00480, EC 2.7.2.4). Catalysed by aspartate kinase: D1093_04700.
2) 4-Phospho-L-aspartate <=> L-Aspartate 4-semialdehyde. L-Aspartate 4-semialdehyde + Orthophosphate + NADP+ <=> 4-Phospho-L-aspartate + NADPH + H+ (R02291, EC 1.2.1.11). Catalysed by aspartate-semialdehyde dehydrogenase: D1093_08545.
3) L-Aspartate 4-semialdehyde <=> L-Homoserine. L-Homoserine + NAD+ <=> L-Aspartate 4-semialdehyde + NADH + H+ (R01773, EC 1.1.1.3). Catalysed by homoserine dehydrogenase: D1093_03970. Alternatively: L-Homoserine + NADP+ <=> L-Aspartate 4-semialdehyde + NADPH + H+ (R01775, EC 1.1.1.3). Catalysed by homoserine dehydrogenase: D1093_03970.
4) L-Homoserine <=> O-Phospho-L-homoserine. ATP + L-Homoserine <=> ADP + O-Phospho-L-homoserine (R01771, EC 2.7.1.39). Catalysed by homoserine kinase type II: D1093_04900.
5) O-Phospho-L-homoserine <=> L-Threonine. O-Phospho-L-homoserine + H2O <=> L-Threonine + Orthophosphate (R01466, EC 4.2.3.1). Catalysed by threonine synthase: D1093_04930.

## Valine/isoleucine biosynthesis, pyruvate => valine / 2-oxobutanoate => isoleucine (module M00019, partly present)
1) Pyruvate <=> (S)-2-Acetolactate. (S)-2-Acetolactate + CO2 <=> 2 Pyruvate (R00226, EC 2.2.1.6). Catalysed by acetolactate synthase I/II/III large subunit: D1093_07715.
2) (S)-2-Acetolactate <=> 3-Hydroxy-3-methyl-2-oxobutanoic acid (R05071, EC 1.1.1.86). Catalysed by ketol-acid reductoisomerase: ilvC (D1093_07685).
3) 3-Hydroxy-3-methyl-2-oxobutanoic acid <=> (R)-2,3-Dihydroxy-3-methylbutanoate. (R)-2,3-Dihydroxy-3-methylbutanoate + NADP+ <=> 3-Hydroxy-3-methyl-2-oxobutanoic acid + NADPH + H+ (R04440, EC 1.1.1.86). Catalysed by ketol-acid reductoisomerase: ilvC.
* Alternative to steps 2-3: (S)-2-Acetolactate => (R)-2,3-Dihydroxy-3-methylbutanoate. (R)-2,3-Dihydroxy-3-methylbutanoate + NADP+ <=> (S)-2-Acetolactate + NADPH + H+ (R04439, EC 1.1.1.86). Catalysed by ketol-acid reductoisomerase: ilvC.
4) (R)-2,3-Dihydroxy-3-methylbutanoate <=> 3-Methyl-2-oxobutanoic acid. (R)-2,3-Dihydroxy-3-methylbutanoate <=> 3-Methyl-2-oxobutanoic acid + H2O (R04441, EC 4.2.1.9). Catalysed by dihydroxy-acid dehydratase: ilvD (D1093_01805).
5) 3-Methyl-2-oxobutanoic acid <=> L-Valine. L-Valine + 2-Oxoglutarate <=> 3-Methyl-2-oxobutanoic acid + L-Glutamate (R01214, EC 2.6.1.42). Catalysed by branched-chain amino acid aminotransferase: D1093_03980.
6) New starting compound: 2-Oxobutanoate <=> (S)-2-Aceto-2-hydroxybutanoate. Pyruvate + 2-Oxobutanoate <=> (S)-2-Aceto-2-hydroxybutanoate + CO2 (R08648, EC 2.2.1.6). Catalysed by acetolactate synthase I/II/III large subunit: D1093_07715.
7) (S)-2-Aceto-2-hydroxybutanoate <=> (R)-3-Hydroxy-3-methyl-2-oxopentanoate (R05069, EC 1.1.1.86). Catalysed by ketol-acid reductoisomerase: ilvC.
8) (R)-3-Hydroxy-3-methyl-2-oxopentanoate <=> (R)-2,3-Dihydroxy-3-methylpentanoate. (R)-2,3-Dihydroxy-3-methylpentanoate + NADP+ <=> (R)-3-Hydroxy-3-methyl-2-oxopentanoate + NADPH + H+ (R05068, EC 1.1.1.86). Catalysed by ketol-acid reductoisomerase: ilvC.
9) (R)-2,3-Dihydroxy-3-methylpentanoate <=> (S)-3-Methyl-2-oxopentanoic acid. (R)-2,3-Dihydroxy-3-methylpentanoate <=> (S)-3-Methyl-2-oxopentanoic acid + H2O (R05070, EC 4.2.1.9). Catalysed by dihydroxy-acid dehydratase: ilvD.
10) (S)-3-Methyl-2-oxopentanoic acid <=> L-Isoleucine. L-Isoleucine + 2-Oxoglutarate <=> (S)-3-Methyl-2-oxopentanoic acid + L-Glutamate (R02199, EC 2.6.1.42). Catalysed by branched-chain amino acid aminotransferase: D1093_03980.

## Riboflavin biosynthesis, plants and bacteria, GTP => riboflavin/FMN/FAD (module M00125, partly present)
1) GTP <=> 2,5-Diamino-6-(5-phospho-D-ribosylamino)pyrimidin-4(3H)-one. GTP + 4 H2O <=> Formate + 2,5-Diamino-6-(5-phospho-D-ribosylamino)pyrimidin-4(3H)-one + 2 Orthophosphate (R00425, EC 3.5.4.25). Catalysed by 3,4-dihydroxy 2-butanone 4-phosphate synthase / GTP cyclohydrolase II: ribB (D1093_04850).
2) 2,5-Diamino-6-(5-phospho-D-ribosylamino)pyrimidin-4(3H)-one <=> 5-Amino-6-(5'-phosphoribosylamino)uracil. 2,5-Diamino-6-(5-phospho-D-ribosylamino)pyrimidin-4(3H)-one + H2O <=> 5-Amino-6-(5'-phosphoribosylamino)uracil + Ammonia (R03459, EC 3.5.4.26). Catalysed by diaminohydroxyphosphoribosylaminopyrimidine deaminase / 5-amino-6-(5-phosphoribosylamino)uracil reductase: ribD (D1093_07045).
3) 5-Amino-6-(5'-phosphoribosylamino)uracil <=> 5-Amino-6-(5'-phospho-D-ribitylamino)uracil. 5-Amino-6-(5'-phospho-D-ribitylamino)uracil + NADP+ <=> 5-Amino-6-(5'-phosphoribosylamino)uracil + NADPH + H+ (R03458, EC 1.1.1.193). Catalysed by diaminohydroxyphosphoribosylaminopyrimidine deaminase / 5-amino-6-(5-phosphoribosylamino)uracil reductase: ribD.
4) 5-Amino-6-(5'-phospho-D-ribitylamino)uracil <=> 5-Amino-6-(1-D-ribitylamino)uracil. Reaction R07280. No gene is listed for this step.
5) New starting compound: D-Ribulose 5-phosphate <=> L-3,4-Dihydroxybutan-2-one 4-phosphate. D-Ribulose 5-phosphate <=> L-3,4-Dihydroxybutan-2-one 4-phosphate + Formate (R07281, EC 4.1.99.12). Catalysed by 3,4-dihydroxy 2-butanone 4-phosphate synthase / GTP cyclohydrolase II: ribB.
6) 5-Amino-6-(1-D-ribitylamino)uracil + L-3,4-Dihydroxybutan-2-one 4-phosphate <=> 6,7-Dimethyl-8-(D-ribityl)lumazine. 5-Amino-6-(1-D-ribitylamino)uracil + L-3,4-Dihydroxybutan-2-one 4-phosphate <=> 6,7-Dimethyl-8-(D-ribityl)lumazine + 2 H2O + Orthophosphate (R04457, EC 2.5.1.78). Catalysed by 6,7-dimethyl-8-ribityllumazine synthase: D1093_07035.
7) 6,7-Dimethyl-8-(D-ribityl)lumazine <=> Riboflavin. 2 6,7-Dimethyl-8-(D-ribityl)lumazine <=> Riboflavin + 5-Amino-6-(1-D-ribitylamino)uracil (R00066, EC 2.5.1.9). Catalysed by riboflavin synthase: D1093_07040.
8) Riboflavin <=> FMN. ATP + Riboflavin <=> ADP + FMN (R00549, EC 2.7.1.26). Catalysed by riboflavin kinase / FMN adenylyltransferase: D1093_08845.
9) FMN <=> FAD. ATP + FMN <=> Diphosphate + FAD (R00161, EC 2.7.7.2). Catalysed by riboflavin kinase / FMN adenylyltransferase: D1093_08845.

## Lysine biosynthesis, DAP aminotransferase pathway, aspartate => lysine (module M00527, partly present)
1) L-Aspartate <=> 4-Phospho-L-aspartate. Reaction R00480 (D1093_04700), as in step 1 of module M00018.
2) 4-Phospho-L-aspartate <=> L-Aspartate 4-semialdehyde. Reaction R02291 (D1093_08545), as in step 2 of module M00018.
3) L-Aspartate 4-semialdehyde <=> (2S,4S)-4-Hydroxy-2,3,4,5-tetrahydrodipicolinate. L-Aspartate 4-semialdehyde + Pyruvate <=> (2S,4S)-4-Hydroxy-2,3,4,5-tetrahydrodipicolinate + H2O (R10147, EC 4.3.3.7). Catalysed by 4-hydroxy-tetrahydrodipicolinate synthase: D1093_05415.
4) (2S,4S)-4-Hydroxy-2,3,4,5-tetrahydrodipicolinate <=> 2,3,4,5-Tetrahydrodipicolinate. 2,3,4,5-Tetrahydrodipicolinate + NAD+ + H2O <=> (2S,4S)-4-Hydroxy-2,3,4,5-tetrahydrodipicolinate + NADH + H+ (R04198, EC 1.17.1.8). Catalysed by 4-hydroxy-tetrahydrodipicolinate reductase: D1093_08290. Alternatively: 2,3,4,5-Tetrahydrodipicolinate + NADP+ + H2O <=> (2S,4S)-4-Hydroxy-2,3,4,5-tetrahydrodipicolinate + NADPH + H+ (R04199, EC 1.17.1.8). Catalysed by 4-hydroxy-tetrahydrodipicolinate reductase: D1093_08290.
5) 2,3,4,5-Tetrahydrodipicolinate <=> LL-2,6-Diaminoheptanedioate. Reaction R07613. No gene is listed for this step.
6) LL-2,6-Diaminoheptanedioate <=> meso-2,6-Diaminoheptanedioate (R02735, EC 5.1.1.7). Catalysed by diaminopimelate epimerase: D1093_01295.
7) meso-2,6-Diaminoheptanedioate <=> L-Lysine. meso-2,6-Diaminoheptanedioate <=> L-Lysine + CO2 (R00451, EC 4.1.1.20). Catalysed by diaminopimelate decarboxylase: lysA (D1093_01080).

## C5 isoprenoid biosynthesis, non-mevalonate pathway (module M00096, partly present)
1) D-Glyceraldehyde 3-phosphate + Pyruvate <=> 1-Deoxy-D-xylulose 5-phosphate. Pyruvate + D-Glyceraldehyde 3-phosphate <=> 1-Deoxy-D-xylulose 5-phosphate + CO2 (R05636, EC 2.2.1.7). Catalysed by 1-deoxy-D-xylulose-5-phosphate synthase: D1093_04860.
2) 1-Deoxy-D-xylulose 5-phosphate <=> 2-C-Methyl-D-erythritol 4-phosphate. Reaction R05688. No gene is listed for this step.
3) 2-C-Methyl-D-erythritol 4-phosphate <=> 4-(Cytidine 5'-diphospho)-2-C-methyl-D-erythritol. 2-C-Methyl-D-erythritol 4-phosphate + CTP <=> 4-(Cytidine 5'-diphospho)-2-C-methyl-D-erythritol + Diphosphate (R05633, EC 2.7.7.60). Catalysed by 2-C-methyl-D-erythritol 4-phosphate cytidylyltransferase / 2-C-methyl-D-erythritol 2,4-cyclodiphosphate synthase: D1093_05835.
4) 4-(Cytidine 5'-diphospho)-2-C-methyl-D-erythritol <=> 2-Phospho-4-(cytidine 5'-diphospho)-2-C-methyl-D-erythritol. 4-(Cytidine 5'-diphospho)-2-C-methyl-D-erythritol + ATP <=> 2-Phospho-4-(cytidine 5'-diphospho)-2-C-methyl-D-erythritol + ADP (R05634, EC 2.7.1.148). Catalysed by 4-diphosphocytidyl-2-C-methyl-D-erythritol kinase: D1093_04795.
5) 2-Phospho-4-(cytidine 5'-diphospho)-2-C-methyl-D-erythritol <=> 2-C-Methyl-D-erythritol 2,4-cyclodiphosphate. 2-Phospho-4-(cytidine 5'-diphospho)-2-C-methyl-D-erythritol <=> 2-C-Methyl-D-erythritol 2,4-cyclodiphosphate + CMP (R05637, EC 4.6.1.12). Catalysed by 2-C-methyl-D-erythritol 4-phosphate cytidylyltransferase / 2-C-methyl-D-erythritol 2,4-cyclodiphosphate synthase: D1093_05835.
6) 2-C-Methyl-D-erythritol 2,4-cyclodiphosphate <=> 1-Hydroxy-2-methyl-2-butenyl 4-diphosphate. 2-C-Methyl-D-erythritol 2,4-cyclodiphosphate + 2 Reduced ferredoxin <=> 1-Hydroxy-2-methyl-2-butenyl 4-diphosphate + H2O + 2 Oxidized ferredoxin (R08689, EC 1.17.7.1). Catalysed by (E)-4-hydroxy-3-methylbut-2-enyl-diphosphate synthase: ispG (D1093_00550). Alternatively: 1-Hydroxy-2-methyl-2-butenyl 4-diphosphate + H2O + Oxidized flavodoxin <=> 2-C-Methyl-D-erythritol 2,4-cyclodiphosphate + Reduced flavodoxin (R10859, EC 1.17.7.3). Catalysed by (E)-4-hydroxy-3-methylbut-2-enyl-diphosphate synthase: ispG.
7) 1-Hydroxy-2-methyl-2-butenyl 4-diphosphate <=> Isopentenyl diphosphate. 1-Hydroxy-2-methyl-2-butenyl 4-diphosphate + 2 Reduced ferredoxin + 2 H+ <=> Isopentenyl diphosphate + 2 Oxidized ferredoxin + H2O (R05884, EC 1.17.7.4). Catalysed by 4-hydroxy-3-methylbut-2-en-1-yl diphosphate reductase: ispH (D1093_04895).
8) Isopentenyl diphosphate <=> Dimethylallyl diphosphate. Reaction R01123. No gene is listed for this step.

## Ubiquinone biosynthesis, prokaryotes, chorismate (+ polyprenyl-PP) => ubiquinol (module M00117, partly present)
1) Chorismate <=> 4-Hydroxybenzoate. 4-Hydroxybenzoate + Pyruvate <=> Chorismate (R01302, EC 4.1.3.40). Catalysed by chorismate lyase: ubiC (D1093_08025).
2) 4-Hydroxybenzoate + all-trans-Polyprenyl diphosphate <=> 4-Hydroxy-3-polyprenylbenzoate. all-trans-Polyprenyl diphosphate + 4-Hydroxybenzoate <=> 4-Hydroxy-3-polyprenylbenzoate + Diphosphate (R05000, EC 2.5.1.39). Catalysed by 4-hydroxybenzoate polyprenyltransferase: D1093_04825.
3) 4-Hydroxy-3-polyprenylbenzoate <=> 2-Polyprenylphenol. Reaction R04985. No gene is listed for this step.
4) 2-Polyprenylphenol <=> 2-Polyprenyl-6-hydroxyphenol. Reaction R08768. No gene is listed for this step.
5) 2-Polyprenyl-6-hydroxyphenol <=> 2-Polyprenyl-6-methoxyphenol. 2-Polyprenyl-6-hydroxyphenol + S-Adenosyl-L-methionine <=> 2-Polyprenyl-6-methoxyphenol + S-Adenosyl-L-homocysteine (R08769, EC 2.1.1.222). Catalysed by 2-polyprenyl-6-hydroxyphenyl methylase / 3-demethylubiquinone-9 3-methyltransferase: ubiG (D1093_04695).
6) 2-Polyprenyl-6-methoxyphenol <=> 2-Methoxy-6-all-trans-polyprenyl-1,4-benzoquinol. 2-Polyprenyl-6-methoxyphenol + Oxygen <=> 2-Methoxy-6-all-trans-polyprenyl-1,4-benzoquinol + H2O (R12658, EC 1.14.13.-). Catalysed by 2-octaprenyl-6-methoxyphenol hydroxylase: D1093_00720, D1093_06665.
7) 2-Methoxy-6-all-trans-polyprenyl-1,4-benzoquinol <=> 5-Methoxy-2-methyl-3-(all-trans-polyprenyl)benzene-1,4-diol. S-Adenosyl-L-methionine + 2-Methoxy-6-all-trans-polyprenyl-1,4-benzoquinol <=> S-Adenosyl-L-homocysteine + 5-Methoxy-2-methyl-3-(all-trans-polyprenyl)benzene-1,4-diol (R09737, EC 2.1.1.201). Catalysed by demethylmenaquinone methyltransferase / 2-methoxy-6-polyprenyl-1,4-benzoquinol methylase: ubiE (D1093_01535).
8) 5-Methoxy-2-methyl-3-(all-trans-polyprenyl)benzene-1,4-diol <=> 3-Demethylubiquinol. Reaction R12067. No gene is listed for this step.
9) 3-Demethylubiquinol <=> Ubiquinol. S-Adenosyl-L-methionine + 3-Demethylubiquinol <=> S-Adenosyl-L-homocysteine + Ubiquinol (R12657, EC 2.1.1.64). Catalysed by 2-polyprenyl-6-hydroxyphenyl methylase / 3-demethylubiquinone-9 3-methyltransferase: ubiG.

## Glyoxylate cycle (module M00012, partly present)
1) Acetyl-CoA + Oxaloacetate <=> Citrate. Citrate + CoA <=> Acetyl-CoA + H2O + Oxaloacetate (R00351, EC 2.3.3.1). Catalysed by citrate synthase: gltA (D1093_06120).
2) Citrate <=> cis-Aconitate. Citrate <=> cis-Aconitate + H2O (R01325, EC 4.2.1.3). Catalysed by aconitate hydratase: acnA (D1093_01895).
3) cis-Aconitate <=> Isocitrate. Isocitrate <=> cis-Aconitate + H2O (R01900, EC 4.2.1.3). Catalysed by aconitate hydratase: acnA.
4) Isocitrate <=> Glyoxylate. Reaction R00479. No gene is listed for this step.
5) Acetyl-CoA + Glyoxylate => (S)-Malate. Reaction R00472 or R00473 then R10612. No gene is listed for this step.
6) (S)-Malate <=> Oxaloacetate. (S)-Malate + NAD+ <=> Oxaloacetate + NADH + H+ (R00342, EC 1.1.1.37). Catalysed by malate dehydrogenase: mdh (D1093_01280).

## Phenylalanine biosynthesis, chorismate => phenylpyruvate => phenylalanine (module M00024, partly present)
1) Chorismate <=> Prephenate (R01715, EC 5.4.99.5). Catalysed by chorismate mutase: D1093_01010.
2) Prephenate <=> Phenylpyruvate. Prephenate <=> Phenylpyruvate + H2O + CO2 (R01373, EC 4.2.1.51). Catalysed by prephenate dehydratase: D1093_02510.
3) Phenylpyruvate <=> L-Phenylalanine. L-Phenylalanine + 2-Oxoglutarate <=> Phenylpyruvate + L-Glutamate (R00694, EC 2.6.1.1). Catalysed by aspartate aminotransferase: D1093_05310.

## Pantothenate biosynthesis, valine/L-aspartate => pantothenate (module M00119, partly present)
1) L-Valine <=> 3-Methyl-2-oxobutanoic acid. Reaction R01214 (D1093_03980), as in step 5 of module M00019.
2) 3-Methyl-2-oxobutanoic acid <=> 2-Dehydropantoate. 5,10-Methylenetetrahydrofolate + 3-Methyl-2-oxobutanoic acid + H2O <=> Tetrahydrofolate + 2-Dehydropantoate (R01226, EC 2.1.2.11). Catalysed by 3-methyl-2-oxobutanoate hydroxymethyltransferase: panB (D1093_05480).
3) 2-Dehydropantoate <=> (R)-Pantoate. Reaction R02472. No gene is listed for this step.
4) New starting compound: L-Aspartate <=> beta-Alanine. Reaction R00489. No gene is listed for this step.
5) (R)-Pantoate + beta-Alanine <=> Pantothenate. ATP + (R)-Pantoate + beta-Alanine <=> AMP + Diphosphate + Pantothenate (R02473, EC 6.3.2.1). Catalysed by pantoate--beta-alanine ligase: D1093_05475.

## Ornithine-ammonia cycle (module M00978, partly present)
1) Ammonia <=> L-Glutamine. ATP + L-Glutamate + Ammonia <=> ADP + Orthophosphate + L-Glutamine (R00253, EC 6.3.1.2). Catalysed by glutamine synthetase: glnA (D1093_03905), D1093_04625.
2) L-Glutamine <=> Carbamoyl phosphate. 2 ATP + L-Glutamine + HCO3- + H2O <=> 2 ADP + Orthophosphate + L-Glutamate + Carbamoyl phosphate (R00575, EC 6.3.5.5). Catalysed by carbamoyl-phosphate synthase large subunit: carB (D1093_05320); carbamoyl-phosphate synthase small subunit: carA (D1093_08035).
3) Carbamoyl phosphate <=> L-Citrulline. Reaction R01398. No gene is listed for this step.
4) L-Citrulline <=> N-(L-Arginino)succinate. Reaction R01954. No gene is listed for this step.
5) N-(L-Arginino)succinate <=> L-Arginine. N-(L-Arginino)succinate <=> Fumarate + L-Arginine (R01086, EC 4.3.2.1). Catalysed by argininosuccinate lyase: argH (D1093_01090).
6) L-Arginine <=> CO2 + Ammonia. Reaction R13308. No gene is listed for this step.

## C10-C20 isoprenoid biosynthesis, bacteria (module M00364, partly present)
1) Dimethylallyl diphosphate + Isopentenyl diphosphate <=> Geranyl diphosphate. Dimethylallyl diphosphate + Isopentenyl diphosphate <=> Diphosphate + Geranyl diphosphate (R01658, EC 2.5.1.1). Catalysed by farnesyl diphosphate synthase: D1093_00540.
2) Geranyl diphosphate + Isopentenyl diphosphate <=> trans,trans-Farnesyl diphosphate. Geranyl diphosphate + Isopentenyl diphosphate <=> Diphosphate + trans,trans-Farnesyl diphosphate (R02003, EC 2.5.1.10). Catalysed by farnesyl diphosphate synthase: D1093_00540.
3) trans,trans-Farnesyl diphosphate + Isopentenyl diphosphate <=> Geranylgeranyl diphosphate. Reaction R02061. No gene is listed for this step.

## Further reactions
* Geranylgeranyl diphosphate <=> Prephytoene diphosphate. 2 Geranylgeranyl diphosphate <=> Diphosphate + Prephytoene diphosphate (R02065, EC 2.5.1.32). Catalysed by 15-cis-phytoene synthase: D1093_05745.
* Prephytoene diphosphate <=> 15-cis-Phytoene. Prephytoene diphosphate <=> Diphosphate + 15-cis-Phytoene (R04218, EC 2.5.1.32). Catalysed by 15-cis-phytoene synthase: D1093_05745.
* L-Glutamate <=> L-Glutamyl-tRNA(Glu). tRNA(Glu) + L-Glutamate + ATP <=> L-Glutamyl-tRNA(Glu) + Diphosphate + AMP (R05578, EC 6.1.1.17). Catalysed by glutamyl-tRNA synthetase: D1093_06125, D1093_06160.
* Glycine <=> L-Serine. 5,10-Methylenetetrahydrofolate + Glycine + H2O <=> Tetrahydrofolate + L-Serine (R00945, EC 2.1.2.1). Catalysed by glycine hydroxymethyltransferase: D1093_07055.
* Glycine <=> Ammonia. Glycine + Tetrahydrofolate + NAD+ <=> 5,10-Methylenetetrahydrofolate + Ammonia + CO2 + NADH + H+ (R01221, EC 1.4.1.27). Catalysed by glycine cleavage system P protein (glycine dehydrogenase): gcvP (D1093_08515); dihydrolipoyl dehydrogenase: D1093_01255, lpdA (D1093_05815); glycine cleavage system T protein (aminomethyltransferase): gcvT (D1093_08525); glycine cleavage system H protein: gcvH (D1093_08520).
* Demethylmenaquinol <=> Menaquinol. Demethylmenaquinol + S-Adenosyl-L-methionine <=> Menaquinol + S-Adenosyl-L-homocysteine (R09736, EC 2.1.1.163). Catalysed by demethylmenaquinone methyltransferase / 2-methoxy-6-polyprenyl-1,4-benzoquinol methylase: ubiE.
* Anthraniloyl-CoA <=> 2-Methylquinolin-4-ol. Anthraniloyl-CoA + 2 Malonyl-CoA <=> 2-Methylquinolin-4-ol + 3 CO2 + 3 CoA (R12049, EC 2.3.1.-). Catalysed by acyl carrier protein: D1093_05600.
* L-Methionine <=> S-Adenosyl-L-methionine. Orthophosphate + Diphosphate + S-Adenosyl-L-methionine <=> ATP + L-Methionine + H2O (R00177, EC 2.5.1.6). Catalysed by S-adenosylmethionine synthetase: D1093_02435.
* L-Arogenate <=> L-Tyrosine. L-Arogenate + NAD+ <=> L-Tyrosine + CO2 + NADH + H+ (R00732, EC 1.3.1.43). Catalysed by cyclohexadieny/prephenate dehydrogenase: D1093_01110.
* L-Arogenate <=> L-Phenylalanine. L-Arogenate <=> L-Phenylalanine + H2O + CO2 (R00691, EC 4.2.1.51). Catalysed by prephenate dehydratase: D1093_02510.
* L-Glutamate + L-Cysteine => gamma-L-Glutamyl-L-cysteine. ATP + L-Glutamate + L-Cysteine <=> ADP + Orthophosphate + gamma-L-Glutamyl-L-cysteine (R00894, EC 6.3.2.2). Catalysed by glutamate---cysteine ligase: D1093_04665.
* trans,trans-Farnesyl diphosphate <=> all-trans-Octaprenyl diphosphate. trans,trans-Farnesyl diphosphate + 5 Isopentenyl diphosphate <=> all-trans-Octaprenyl diphosphate + 5 Diphosphate (R09248, EC 2.5.1.90). Catalysed by octaprenyl-diphosphate synthase: D1093_04780.
* Acyl-carrier protein + Malonyl-CoA <=> Malonyl-[acyl-carrier protein]. Malonyl-CoA + Acyl-carrier protein <=> CoA + Malonyl-[acyl-carrier protein] (R01626, EC 2.3.1.39). Catalysed by [acyl-carrier-protein] S-malonyltransferase: fabD (D1093_05590).
* Acetyl-CoA <=> Malonyl-CoA. ATP + Acetyl-CoA + HCO3- <=> ADP + Orthophosphate + Malonyl-CoA (R00742, EC 6.4.1.2). Catalysed by acetyl-CoA carboxylase, biotin carboxylase subunit: accC (D1093_06930); acetyl-CoA carboxylase carboxyl transferase subunit alpha: D1093_01180; acetyl-CoA carboxylase carboxyl transferase subunit beta: D1093_01515; acetyl-CoA carboxylase biotin carboxyl carrier protein: D1093_06925.
* Acetaldehyde <=> Acetate. Acetaldehyde + NAD+ + H2O <=> Acetate + NADH + H+ (R00710, EC 1.2.1.3). Catalysed by aldehyde dehydrogenase (NAD+): D1093_04510.
* Acetate <=> Acetyl-CoA. ATP + Acetate + CoA <=> AMP + Diphosphate + Acetyl-CoA (R00235, EC 6.2.1.1). Catalysed by acetyl-CoA synthetase: acs (D1093_00655).
